One subsystem of 106588.0 (lanl/friendlyNets), a genome-scale metabolic model of Pseudoflavonifractor capillosus: 18 reactions and 25 genes.
The model file names no subsystems; reactions are grouped by the subsystem or pathway that their identifiers have in BiGG, VMH, KEGG or MetaCyc, so a group may be only a fragment of its pathway.

1. ATP:L-aspartate 4-phosphotransferase, EC 2.7.2.4
   ATP + L-Aspartate <-> 4-Phospho-L-aspartate + ADP  (cytosol)
   Genes: MBM6679883.1

2. L-Aspartate-4-semialdehyde:NADP+ oxidoreductase (phosphorylating), EC 1.2.1.11
   NADPH + H+ + 4-Phospho-L-aspartate -> NADP + Phosphate + L-Aspartate4-semialdehyde  (cytosol)
   Genes: MBM6679522.1

3. L-Homoserine:NAD+ oxidoreductase, EC 1.1.1.3
   L-Homoserine + NAD <-> NADH + H+ + L-Aspartate4-semialdehyde  (cytosol)
   Genes: MBM6679884.1

4. L-Homoserine:NADP+ oxidoreductase, EC 1.1.1.3
   NADP + L-Homoserine <-> NADPH + H+ + L-Aspartate4-semialdehyde  (cytosol)
   Genes: MBM6679884.1

5. ATP:L-homoserine O-phosphotransferase, EC 2.7.1.39
   ATP + L-Homoserine -> O-Phospho-L-homoserine + ADP + H+  (cytosol)
   Genes: MBM6681199.1

6. O-phospho-L-homoserine phosphate-lyase (adding water;L-threonine-forming), EC 4.2.3.1, 4.2.99.2
   H2O + O-Phospho-L-homoserine -> Phosphate + L-Threonine  (cytosol)
   Genes: MBM6680011.1

7. L-threonine ammonia-lyase (2-oxobutanoate-forming), EC 4.3.1.19
   L-Threonine -> 2-Oxobutyrate + NH3  (cytosol)
   Genes: MBM6682133.1 or MBM6681338.1

8. L-Threonine:NAD+ oxidoreductase, EC 1.1.1.103
   NAD + L-Threonine <-> L-2-Amino-acetoacetate + NADH + H+  (cytosol)
   Genes: MBM6679954.1

9. L-threonine acetaldehyde-lyase (glycine-forming), EC 4.1.2.5
   L-Threonine <-> Glycine + Acetaldehyde  (cytosol)
   Genes: MBM6681490.1

10. 5,10-Methylenetetrahydrofolate:glycine hydroxymethyltransferase, EC 2.1.2.1
   H2O + Glycine + 5-10-Methylenetetrahydrofolate <-> Tetrahydrofolate + L-Serine  (cytosol)
   Genes: MBM6681364.1

11. L-serine ammonia-lyase, EC 4.2.1.13, 4.3.1.17, 4.3.1.19
   L-Serine -> Pyruvate + NH3  (cytosol)
   Genes: MBM6682133.1 or MBM6681338.1 or (MBM6681309.1 and MBM6681308.1)

12. L-serine hydro-lyase [adding 1-C-(indol-3-yl)glycerol 3-phosphate; L-tryptophan and glyceraldehyde-3-phosphate-forming], EC 4.2.1.20
   L-Serine + Indoleglycerol phosphate -> H2O + L-Tryptophan + Glyceraldehyde3-phosphate  (cytosol)
   Genes: MBM6679679.1 and MBM6679680.1

13. L-Allothreonine acetaldehyde-lyase, EC 4.1.2.48, 4.1.2.49, 4.1.2.5
   L-Allothreonine <-> Glycine + Acetaldehyde  (cytosol)
   Genes: MBM6681490.1

14. Succinyl-CoA:glycine C-succinyl-transferase(decarboxylating), EC 2.3.1.37
   Glycine + H+ + Succinyl-CoA -> CoA + CO2 + 5-Aminolevulinate  (cytosol)

15. O-phospho-L-serine phosphohydrolase, EC 3.1.3.3
   phosphoserine + H2O -> Phosphate + L-Serine  (cytosol)
   Genes: MBM6681199.1

16. 3-Phospho-D-glycerate:NAD+ 2-oxidoreductase, EC 1.1.1.95
   NAD + 3-Phosphoglycerate <-> 3-Phosphonooxypyruvate + NADH + H+  (cytosol)
   Genes: MBM6680858.1 or MBM6681929.1 or MBM6681863.1 or MBM6680944.1 or MBM6681769.1 or MBM6682017.1 or MBM6680334.1

17. 3-Phosphoserine:2-oxoglutarate aminotransferase, EC 2.6.1.52
   2-Oxoglutarate + phosphoserine <-> L-Glutamate + 3-Phosphonooxypyruvate  (cytosol)
   Genes: MBM6680857.1

18. choline dehydrogenase, EC 1.1.1.1
   NAD + Choline <-> Betaine aldehyde + NADH + H+  (cytosol)
   Genes: MBM6679936.1 or MBM6680120.1 or MBM6681023.1

Subsystem: Glycine, serine and threonine metabolism